BiGGr 562_63049: Nitrogen metabolism
Organism: Escherichia coli (genome 562.63049)
14 reactions and 12 genes.
The model file names no subsystems; reactions are grouped by the subsystem or pathway that their identifiers have in BiGG, VMH, KEGG or MetaCyc, so a group may be only a fragment of its pathway.

1. HCO3 equilibration reaction
   CO2 + H2O <-> hydron + hydrogencarbonate  (cytosol)
   Genes: FCEPGJIK_00941 or FCEPGJIK_00751

2. Cyanate aminohydrolase, EC 4.2.1.104
   cyanate + 3 hydron + hydrogencarbonate -> 2 CO2 + ammonium  (cytosol)
   Genes: FCEPGJIK_00750

3. Ureidoglycolate hydrolase, EC 3.5.1.116, 3.5.3.19
   H2O + 2 hydron + (-)-ureidoglycolate -> CO2 + glyoxylate + 2 ammonium  (cytosol)
   Genes: FCEPGJIK_00585

4. Carbamate kinase, EC 2.7.2.2
   ATP(4-) + CO2 + ammonium <-> ADP(3-) + carbamoyl phosphate(2-) + 2 hydron  (cytosol)
   Genes: FCEPGJIK_00570

5. NADH:flavorubredoxin oxidoreductase, EC 1.7.1.14
   hydron + NADH(2-) + 2 nitric oxide -> H2O + dinitrogen oxide + NAD(1-)  (cytosol)
   Genes: FCEPGJIK_02937 and FCEPGJIK_02938

6. Allantoate amidinohydrolase
   allantoate + H2O + 2 hydron -> CO2 + ammonium + (S)-2-ureidoglycine zwitterion  (cytosol)
   Genes: FCEPGJIK_00575

7. ureidoglycine aminohydrolase
   H2O + (S)-2-ureidoglycine zwitterion -> ammonium + (-)-ureidoglycolate  (cytosol)
   Genes: FCEPGJIK_00576

8. allantoinase, EC 3.5.2.5
   1-(5-hydroxy-2-oxo-2,3-dihydroimidazol-4-yl)urea + H2O -> allantoate + hydron  (cytosol)
   Genes: FCEPGJIK_00579

9. nitric oxide dioxygenase, EC 1.14.12.17
   NADPH(4-) + 2 nitric oxide + 2 dioxygen -> hydron + NADP(3-) + 2 nitrate  (cytosol)
   Genes: FCEPGJIK_03088

10. nitric oxide dioxygenase, EC 1.14.12.17
   NADH(2-) + 2 nitric oxide + 2 dioxygen -> hydron + NAD(1-) + 2 nitrate  (cytosol)
   Genes: FCEPGJIK_03088

11. oxamate transcarbamoylase, EC 2.1.3.5
   oxalurate + phosphate -> carbamoyl phosphate(2-) + oxamate  (cytosol)

12. 4-(2-Aminoethyl)-1,2-benzenediol:oxygen oxidoreductase(deaminating)(flavin-containing), EC 1.4.3.21, 1.4.3.4, 1.4.9.2
   dopaminium(1+) + H2O + dioxygen -> 3,4-dihydroxyphenylacetaldehyde + hydrogen peroxide + ammonium  (periplasm)
   Genes: GAP

13. Tyramine:oxygen oxidoreductase(deaminating)(flavin-containing) (periplasm), EC 1.4.3.21, 1.4.3.22, 1.4.3.4
   H2O + dioxygen + tyraminium -> (4-hydroxyphenyl)acetaldehyde + hydrogen peroxide + ammonium  (periplasm)
   Genes: GAP

14. Phenethylamine oxidase, EC 1.4.3.21, 1.4.3.22, 1.4.3.4
   H2O + dioxygen + 2-phenylethanaminium -> hydrogen peroxide + ammonium + phenylacetaldehyde  (periplasm)
   Genes: GAP